One subsystem of Parageobacillus_toebii_MAG_02__testmultiplegenomes_RAST_fbamodel_SEED_model (TheMEMOLab/SalmonMicrobialGenomeAtlas_SMGA), a genome-scale metabolic model of Parageobacillus toebii: 23 reactions and 31 genes.
The model file names no subsystems; reactions are grouped by the subsystem or pathway that their identifiers have in BiGG, VMH, KEGG or MetaCyc, so a group may be only a fragment of its pathway.

1. N-Methylimidazolidine-2,4-dione amidohydrolase (ATP-hydrolysing), EC 3.5.2.14
   2 H2O + ATP + N-Methylhydantoin => ADP + Phosphate + 2 H+ + N-Carbamoylsarcosine  (cytosol_0)
   Genes: Parageobacillus_toebii_MAG_02__testmultiplegenomes.RAST.CDS.403

2. N2-Acetyl-L-ornithine:2-oxoglutarate aminotransferase, EC 2.6.1.11
   2-Oxoglutarate + N-Acetylornithine <=> L-Glutamate + 2-Acetamido-5-oxopentanoate  (cytosol_0)
   Genes: Parageobacillus_toebii_MAG_02__testmultiplegenomes.RAST.CDS.2094

3. ATP:L-glutamate 5-phosphotransferase, EC 2.7.2.11
   ATP + L-Glutamate => ADP + L-Glutamyl 5-phosphate  (cytosol_0)
   Genes: Parageobacillus_toebii_MAG_02__testmultiplegenomes.RAST.CDS.881

4. L glutamate 5 semialdehyde NADP plus 5 oxidoreductase phosphorylating, EC 1.2.1.41
   NADPH + H+ + L-Glutamyl 5-phosphate => NADP + Phosphate + L-Glutamate5-semialdehyde  (cytosol_0)
   Genes: Parageobacillus_toebii_MAG_02__testmultiplegenomes.RAST.CDS.882 or Parageobacillus_toebii_MAG_02__testmultiplegenomes.RAST.CDS.375

5. L-glutamate 5-semialdehyde dehydratase (spontaneous)
   L-Glutamate5-semialdehyde => H2O + H+ + 1-Pyrroline-5-carboxylate  (cytosol_0)
   Genes: unknown gene

6. Proline dehydrogenase, EC 1.5.99.8
   FAD + L-Proline <=> FADH2 + 1-Pyrroline-5-carboxylate  (cytosol_0)
   Genes: Parageobacillus_toebii_MAG_02__testmultiplegenomes.RAST.CDS.950

7. L-Proline:NADP+ 5-oxidoreductase, EC 1.5.1.2
   NADP + L-Proline <=> NADPH + 2 H+ + 1-Pyrroline-5-carboxylate  (cytosol_0)
   Genes: Parageobacillus_toebii_MAG_02__testmultiplegenomes.RAST.CDS.668 or Parageobacillus_toebii_MAG_02__testmultiplegenomes.RAST.CDS.1683

8. L-Proline:NAD+ 5-oxidoreductase, EC 1.5.1.2
   NAD + L-Proline <=> NADH + 2 H+ + 1-Pyrroline-5-carboxylate  (cytosol_0)
   Genes: Parageobacillus_toebii_MAG_02__testmultiplegenomes.RAST.CDS.1683

9. L-Ornithine:2-oxo-acid aminotransferase, EC 2.6.1.13
   2-Oxoglutarate + Ornithine <=> L-Glutamate + L-Glutamate5-semialdehyde  (cytosol_0)
   Genes: Parageobacillus_toebii_MAG_02__testmultiplegenomes.RAST.CDS.41 or Parageobacillus_toebii_MAG_02__testmultiplegenomes.RAST.CDS.2428

10. Acetyl-CoA:L-glutamate N-acetyltransferase, EC 2.3.1.1
   Acetyl-CoA + L-Glutamate => CoA + H+ + N-Acetyl-L-glutamate  (cytosol_0)
   Genes: Parageobacillus_toebii_MAG_02__testmultiplegenomes.RAST.CDS.2092 or (Parageobacillus_toebii_MAG_02__testmultiplegenomes.RAST.CDS.530 or Parageobacillus_toebii_MAG_02__testmultiplegenomes.RAST.CDS.1784 or Parageobacillus_toebii_MAG_02__testmultiplegenomes.RAST.CDS.2974 or Parageobacillus_toebii_MAG_02__testmultiplegenomes.RAST.CDS.1845 or Parageobacillus_toebii_MAG_02__testmultiplegenomes.RAST.CDS.3202)

11. N2-Acetyl-L-ornithine:L-glutamate N-acetyltransferase, EC 2.3.1.35
   L-Glutamate + N-Acetylornithine <=> Ornithine + N-Acetyl-L-glutamate  (cytosol_0)
   Genes: Parageobacillus_toebii_MAG_02__testmultiplegenomes.RAST.CDS.2092

12. L ornithine ammonia lyase cyclizing L proline forming, EC 4.3.1.12
   Ornithine => NH3 + L-Proline  (cytosol_0)
   Genes: Parageobacillus_toebii_MAG_02__testmultiplegenomes.RAST.CDS.452

13. Carbamoyl-phosphate:L-ornithine carbamoyltransferase, EC 2.1.3.3
   Ornithine + Carbamoylphosphate => Phosphate + H+ + Citrulline  (cytosol_0)
   Genes: Parageobacillus_toebii_MAG_02__testmultiplegenomes.RAST.CDS.2097

14. ATP:N-acetyl-L-glutamate 5-phosphotransferase, EC 2.7.2.8
   ATP + N-Acetyl-L-glutamate <=> ADP + n-acetylglutamyl-phosphate  (cytosol_0)
   Genes: Parageobacillus_toebii_MAG_02__testmultiplegenomes.RAST.CDS.2093

15. N acetyl L glutamate 5 semialdehyde NADP plus 5 oxidoreductase phosphrylating, EC 1.2.1.38
   NADPH + H+ + n-acetylglutamyl-phosphate => NADP + Phosphate + 2-Acetamido-5-oxopentanoate  (cytosol_0)
   Genes: Parageobacillus_toebii_MAG_02__testmultiplegenomes.RAST.CDS.2091

16. L-Glutamate 5-semialdehyde:NAD+ oxidoreductase, EC 1.2.1.88, 1.5.1.12
   H2O + NAD + L-Glutamate5-semialdehyde => NADH + L-Glutamate + 2 H+  (cytosol_0)
   Genes: Parageobacillus_toebii_MAG_02__testmultiplegenomes.RAST.CDS.2427 or Parageobacillus_toebii_MAG_02__testmultiplegenomes.RAST.CDS.88

17. 4-Guanidinobutanamide amidohydrolase, EC 3.5.1.4
   H2O + 4-Guanidinobutanamide => NH3 + 4-Guanidinobutanoate  (cytosol_0)
   Genes: Parageobacillus_toebii_MAG_02__testmultiplegenomes.RAST.CDS.1602

18. L arginine carboxy lyase agmatine forming, EC 4.1.1.19
   L-Arginine + H+ => CO2 + Agmatine  (cytosol_0)
   Genes: Parageobacillus_toebii_MAG_02__testmultiplegenomes.RAST.CDS.864

19. Agmatine amidinohydrolase, EC 3.5.3.11
   H2O + Agmatine => Urea + Putrescine  (cytosol_0)
   Genes: Parageobacillus_toebii_MAG_02__testmultiplegenomes.RAST.CDS.1432

20. L-Arginine amidinohydrolase, EC 3.5.3.1
   H2O + L-Arginine => Ornithine + Urea  (cytosol_0)
   Genes: Parageobacillus_toebii_MAG_02__testmultiplegenomes.RAST.CDS.1322

21. 4-Aminobutyraldehyde:NAD+ oxidoreductase, EC 1.2.1.3
   H2O + NADP + 4-Aminobutanal => NADPH + 2 H+ + GABA  (cytosol_0)
   Genes: Parageobacillus_toebii_MAG_02__testmultiplegenomes.RAST.CDS.1098 or Parageobacillus_toebii_MAG_02__testmultiplegenomes.RAST.CDS.108 or Parageobacillus_toebii_MAG_02__testmultiplegenomes.RAST.CDS.1208

22. 4-aminobutanal:NAD+ 1-oxidoreductase, EC 1.2.1.-, 1.2.1.19, 1.2.1.3
   H2O + NAD + 4-Aminobutanal => NADH + 2 H+ + GABA  (cytosol_0)
   Genes: Parageobacillus_toebii_MAG_02__testmultiplegenomes.RAST.CDS.1098 or Parageobacillus_toebii_MAG_02__testmultiplegenomes.RAST.CDS.108 or Parageobacillus_toebii_MAG_02__testmultiplegenomes.RAST.CDS.1208

23. Urea-1-carboxylate amidohydrolase, EC 3.5.1.54
   H2O + 3 H+ + Allophanate => 2 CO2 + 2 NH3  (cytosol_0)
   Genes: Parageobacillus_toebii_MAG_02__testmultiplegenomes.RAST.CDS.1433 and Parageobacillus_toebii_MAG_02__testmultiplegenomes.RAST.CDS.2970

Genes: Parageobacillus_toebii_MAG_02__testmultiplegenomes.RAST.CDS.881, Parageobacillus_toebii_MAG_02__testmultiplegenomes.RAST.CDS.2092, Parageobacillus_toebii_MAG_02__testmultiplegenomes.RAST.CDS.530, Parageobacillus_toebii_MAG_02__testmultiplegenomes.RAST.CDS.1784, Parageobacillus_toebii_MAG_02__testmultiplegenomes.RAST.CDS.2974, Parageobacillus_toebii_MAG_02__testmultiplegenomes.RAST.CDS.1845, Parageobacillus_toebii_MAG_02__testmultiplegenomes.RAST.CDS.3202, Parageobacillus_toebii_MAG_02__testmultiplegenomes.RAST.CDS.403, Parageobacillus_toebii_MAG_02__testmultiplegenomes.RAST.CDS.452, Parageobacillus_toebii_MAG_02__testmultiplegenomes.RAST.CDS.950, Parageobacillus_toebii_MAG_02__testmultiplegenomes.RAST.CDS.2094, Parageobacillus_toebii_MAG_02__testmultiplegenomes.RAST.CDS.1602, Parageobacillus_toebii_MAG_02__testmultiplegenomes.RAST.CDS.864, Parageobacillus_toebii_MAG_02__testmultiplegenomes.RAST.CDS.2093, Parageobacillus_toebii_MAG_02__testmultiplegenomes.RAST.CDS.1322, Parageobacillus_toebii_MAG_02__testmultiplegenomes.RAST.CDS.668, Parageobacillus_toebii_MAG_02__testmultiplegenomes.RAST.CDS.1683, Parageobacillus_toebii_MAG_02__testmultiplegenomes.RAST.CDS.1432, Parageobacillus_toebii_MAG_02__testmultiplegenomes.RAST.CDS.1098, Parageobacillus_toebii_MAG_02__testmultiplegenomes.RAST.CDS.108, Parageobacillus_toebii_MAG_02__testmultiplegenomes.RAST.CDS.1208, Parageobacillus_toebii_MAG_02__testmultiplegenomes.RAST.CDS.882, Parageobacillus_toebii_MAG_02__testmultiplegenomes.RAST.CDS.375, Parageobacillus_toebii_MAG_02__testmultiplegenomes.RAST.CDS.41, Parageobacillus_toebii_MAG_02__testmultiplegenomes.RAST.CDS.2428, Parageobacillus_toebii_MAG_02__testmultiplegenomes.RAST.CDS.2091, Parageobacillus_toebii_MAG_02__testmultiplegenomes.RAST.CDS.2427, Parageobacillus_toebii_MAG_02__testmultiplegenomes.RAST.CDS.88, Parageobacillus_toebii_MAG_02__testmultiplegenomes.RAST.CDS.1433, Parageobacillus_toebii_MAG_02__testmultiplegenomes.RAST.CDS.2970, Parageobacillus_toebii_MAG_02__testmultiplegenomes.RAST.CDS.2097

Subsystem: Arginine and proline metabolism